Inorganic Ion Transport and Metabolism in an organism or community that the file does not name
Subsystem of bin9.mdl (vicru93/Community-scale-metabolic-modelling-in-AD), a genome-scale metabolic model of an organism or community that the file does not name. It holds 9 reactions and 13 genes.
The model file names no subsystems; reactions are grouped by the subsystem or pathway that their identifiers have in BiGG, VMH, KEGG or MetaCyc, so a group may be only a fragment of its pathway.

1. zinc transport via ABC system, EC 3.A.1.15.-, 7.2.2.s
   H2O [cytosol] + ATP [cytosol] + Zn2+ [extracellular space] → ADP [cytosol] + Phosphate [cytosol] + Zn2+ [cytosol] + H+ [cytosol]
   Genes: bin9_IDBA_re-assembly_contigs.fa_assembly.RAST.CDS.589_mRNA and bin9_IDBA_re-assembly_contigs.fa_assembly.RAST.CDS.590 and bin9_IDBA_re-assembly_contigs.fa_assembly.RAST.CDS.133_mRNA and bin9_IDBA_re-assembly_contigs.fa_assembly.RAST.CDS.133 and bin9_IDBA_re-assembly_contigs.fa_assembly.RAST.CDS.590_mRNA and bin9_IDBA_re-assembly_contigs.fa_assembly.RAST.CDS.589
   Rhea 29796; MetaNetX MNXR105281

2. Proton sodium antiport
   H+ [cytosol] + Na+ [extracellular space] ⇌ H+ [extracellular space] + Na+ [cytosol]
   Genes: bin9_IDBA_re-assembly_contigs.fa_assembly.RAST.CDS.2055_mRNA and bin9_IDBA_re-assembly_contigs.fa_assembly.RAST.CDS.2055
   MetaNetX MNXR101803

3. magnesium transport in/out via permease (no H+), EC 1.A.35.-.-
   Mg [cytosol] ⇌ Mg [extracellular space]
   Genes: bin9_IDBA_re-assembly_contigs.fa_assembly.RAST.CDS.1118 and bin9_IDBA_re-assembly_contigs.fa_assembly.RAST.CDS.1118_mRNA
   MetaNetX MNXR101507

4. cobalt (Co+2) transport via diffusion (extracellular to periplasm)
   Co2+ [cytosol] ⇌ Co2+ [extracellular space]
   Genes: bin9_IDBA_re-assembly_contigs.fa_assembly.RAST.CDS.1118 and bin9_IDBA_re-assembly_contigs.fa_assembly.RAST.CDS.1118_mRNA
   Rhea 32780; MetaNetX MNXR96821

5. Mercury (Hg+2) ABC transporter (periplasm)
   H2O [cytosol] + ATP [cytosol] + Hg2+ [cytosol] → ADP [cytosol] + Phosphate [cytosol] + H+ [cytosol] + Hg2+ [extracellular space]
   Genes: bin9_IDBA_re-assembly_contigs.fa_assembly.RAST.CDS.182 and bin9_IDBA_re-assembly_contigs.fa_assembly.RAST.CDS.657 and bin9_IDBA_re-assembly_contigs.fa_assembly.RAST.CDS.1913
   MetaNetX MNXR100623

6. ATP phosphohydrolase (ferric-ion-transporting), EC 3.6.3.30
   H2O [cytosol] + ATP [cytosol] + fe3 [extracellular space] → ADP [cytosol] + Phosphate [cytosol] + H+ [cytosol] + fe3 [cytosol]
   Rhea 12333; MetaNetX MNXR99525

7. enterobactin Fe(III) binding (spontaneous)
   Enterobactin + fe3 ⇌ Fe-enterochlin  (extracellular space)
   MetaNetX MNXR135812

8. nitrite transport in via proton symport, reversible
   H+ [extracellular space] + Nitrite [extracellular space] → H+ [cytosol] + Nitrite [cytosol]
   MetaNetX MNXR101984

9. Chloride/proton antiport
   H+ [cytosol] + 2 Cl- [extracellular space] → H+ [extracellular space] + 2 Cl- [cytosol]
   MetaNetX MNXR96796